reconC (resendislab/Modeling_Heterogeneity_Cancer_Metabolism_MICOM), a genome-scale metabolic model of Homo sapiens: subsystems with one or two reactions

Triacylglycerol synthesis
- fatty acyl-CoA + sn-glycerol 3-phosphate(2-) => coenzyme A(4-) + 1-lysophosphatidic acid + 2 H+ in the cytoplasm. glycerol-3-phosphate acyltransferase (EC 2.3.1.15), encoded by GPAM or MBOAT2.
- fatty acyl-CoA + 1-lysophosphatidic acid => coenzyme A(4-) + phosphatidate(2-) + 6 H+ in the cytoplasm. 1-acylglycerol-3-phosphate O-acyltransferase 1 (EC 2.3.1.51), encoded by GPAT4 or AGPAT4 or AGPAT5 or MBOAT2 or AGPAT1 or AGPAT2 or AGPAT3. FULLR corresponds to acyl/R groups in texts. NJ

ROS detoxification
- 2 hydrogen peroxide => dioxygen + 2 H2O in the mitochondrion. catalase (EC 1.11.1.6), encoded by CAT. PMID 1657986, 3755525.
- 2 hydrogen peroxide => 2 H2O + dioxygen in the cytoplasm. hydrogen-peroxide:hydrogen-peroxide oxidoreductase EC:1.11.1.6, encoded by CAT. PMID 12054464, 1657986.

Fructose and mannose metabolism
- keto-D-fructose 1-phosphate <=> glycerone phosphate(2-) + D-glyceraldehyde in the cytoplasm. D-Fructose 1-phosphate D-glyceraldehyde-3-phosphate-lyase (EC 4.1.2.13), encoded by ALDOA or ALDOB or ALDOC.
- UTP(4-) + D-fructose 6-phosphate(2-) => H+ + UDP(3-) + keto-D-fructose 1,6-bisphosphate in the cytoplasm. UTP:D-fructose-6-phosphate 1-phosphotransferase EC:2.7.1.11, no gene assigned. PMID 11945275, 4276999.

Glyoxylate and dicarboxylate metabolism
- D-ribulose 1-phosphate <=> glycerone phosphate(2-) + glycolaldehyde in the cytoplasm. D-Fructose 1-phosphate D-glyceraldehyde-3-phosphate-lyase (EC 4.1.2.13), encoded by ALDOA or ALDOB or ALDOC. PMID 2996495, 6284103, 6298387.
- dioxygen + H2O + glyoxylate => H+ + hydrogen peroxide + oxalate(2-) in the peroxisome. glyoxylate oxidase, peroxisomal (EC 1.1.3.15), encoded by HAO1 or HAO2. PMID 10777549, 4705431, 9038835.

Glutathione metabolism
- hydrogen peroxide + 2 glutathionate(1-) => 2 H2O + glutathione disulfide(2-) in the cytoplasm. glutathione peroxidase (EC 1.11.1.9), encoded by GPX1 or GPX2 or GPX4 or PRDX1 or PRDX2. PMID 15802613, 17015272, 17015273.
- NAD(1-) + 2 glutathionate(1-) <=> H+ + NADH(2-) + glutathione disulfide(2-) in the cytoplasm. glutathione:NAD+ oxidoreductase Glutamate metabolism EC:1.8.1.7, encoded by GSR. PMID 10781871, 12821209, 237878, 31912, 4380255, 8981046, 9621574. IT - fixed proton

Tyrosine metabolism
- dioxygen + H+ + NADPH(4-) => hydrogen peroxide + NADP(3-) in the cytoplasm. Hydrogen peroxide synthesis (NADPH dependent) (EC 1.6.3.1), encoded by DUOX2 or DUOX1. PMID 15677770, 15972824. SAB lumped reaction--first O2 goes to superoxide radical, then dismutes to H2O2

Eicosanoid metabolism
- 2 dioxygen + arachidonate + H+ + NADPH(4-) => H2O + NADP(3-) + prostaglandin H2(1-) in the endoplasmic reticulum. Prostaglandin G/H synthase (EC 1.14.99.1), encoded by PTGS1 or PTGS2. PMID 14511332, 1907252.
- prostaglandin H2(1-) => thromboxane A2(1-) in the endoplasmic reticulum. Thromboxane-A synthase (EC 5.3.99.5), encoded by TBXAS1. PMID 10903770, 2491846, 7811713.

beta-Alanine metabolism
- H2O + acryloyl-CoA(4-) => 3-hydroxypropanoyl-CoA(4-) in the mitochondrion. Propenoyl-CoA hydrolase (m) (EC 4.2.1.17), encoded by ECHS1 or EHHADH or (HADHA and HADHB) or AUH. PMID 8824301. SAB made up name because name in KEGG seemed wrong. in vitro assay

Vitamin D metabolism
- cholesta-5,7-dien-3beta-ol <=> Previtamin D3 in the cytoplasm. Previtamin D3 formation, no gene assigned. PMID 6281884. This reaction takes place in skin and needs UV 290-305. based on Vitamins, G.F.M. Ball,2004, Blackwell publishing, 1st ed (book) pg.194 IT
- Previtamin D3 <=> calciol in the cytoplasm. Vitamin D3 formation, no gene assigned. PMID 8392061. This reaction takes place in skin and needs body temperature based on Vitamins, G.F.M. Ball,2004, Blackwell publishing, 1st ed (book) pg.194 IT

Thiamine metabolism
- H2O + thiamine(1+) monophosphate(2-) => phosphate + thiamine(1+) in the cytoplasm. thiamin phosphatase (EC 3.1.3.2), no gene assigned. PMID 11997266, 8522961. EC 3.1.3.- NCD

Cysteine Metabolism
- H2O + L-cysteine <=> ammonium + H+ + pyruvate + hydrosulfide in the cytoplasm. L-Cysteine L-homocysteine-lyase (deaminating) Cysteine metabolism EC:4.4.1.1, encoded by CTH. PMID 10212249, 629532.

Bile acid synthesis
- ammonium + ATP(4-) + 5'-xanthylate(2-) => 2 H+ + AMP(2-) + diphosphate(3-) + GMP(2-) in the cytoplasm. Xanthosine-5-phosphate:ammonia ligase (AMP-forming) Purine metabolism EC:6.3.4.1, encoded by GMPS. PMID 6260205, 6698284, 7559506, 7706277, 8089153.
- H2O + propionyl-CoA(4-) <=> H+ + coenzyme A(4-) + propionate in the cytoplasm. RE2649 (EC 3.1.2.2), encoded by ACOT1 or ACOT6 or BAAT. PMID 11013297.

Vitamin B6 metabolism
- dioxygen + pyridoxine => hydrogen peroxide + pyridoxal in the cytoplasm. Pyridoxine:oxygen oxidoreductase (deaminating) Vitamin B6 metabolism EC:1.1.3.12, encoded by PNPO. PMID 6088736, 9601034.

CoA synthesis
- H2O + 3-hydroxypropanoyl-CoA(4-) => H+ + coenzyme A(4-) + 3-hydroxypropionate in the mitochondrion. 3-hydroxyisobutyryl-CoA hydrolase beta-Alanine metabolism / Propanoate metabolism EC:3.1.2.4, encoded by HIBCH. PMID 10989434, 8188708, 8824301.

Vitamin B2 metabolism
- H+ + NADH(2-) + FAD <=> NAD(1-) + FADH2(2-) in the cytoplasm. RE3347 (EC 1.5.1.29), no gene assigned. PMID 10620517.